imIsor_annotated (weilandtd/flux-transfomer): Methylglyoxal Metabolism
Organism: an organism or community that the file does not name
3 reactions.
The model file names no subsystems; reactions are grouped by the subsystem or pathway that their identifiers have in BiGG, VMH, KEGG or MetaCyc, so a group may be only a fragment of its pathway.

1. Methylglyoxal synthase (MGSA_c), EC 4.2.3.3
   dihydroxyacetone phosphate => methylglyoxal + phosphate  (cytosol)

2. Lactoylglutathione lyase (LGTHL_c), EC 4.4.1.5
   glutathione + methylglyoxal => (R)-S-lactoylglutathione  (cytosol)

3. Hydroxyacylglutathione hydrolase (GLYOX_c), EC 3.1.2.6
   H2O + (R)-S-lactoylglutathione => glutathione + H+ + (R)-lactate  (cytosol)